# Cardiolipin Biosynthesis CL(10:0/14:1(9Z)/16:0/28:0) (SMP0003779, PW004577)

Organism: Saccharomyces cerevisiae
Category: Metabolite Pathway / Metabolic

## Summary
The biosynthesis of cardiolipin (CL) begins in the endoplasmic reticulum. Glycerone phosphate interacts with an NADPH resulting in the release of NADP and glycerol 3-phosphate. Glycerol 3-phosphate reacts with glycerol-3-phosphate O-acyltransferase resulting in the release of 1-acyl-sn-glycerol 3-phosphate (lysophosphatidic acid or LysoPA). The resulting compound reacts with an acyl-CoA via lysophosphatidate acyltransferase, resulting in the release of a phosphatidic acid (PA or 1,2-diacyl-sn-glycerol 3-phosphate). Phosphatidic acid is transported to the mitochondrial outer membrane. Once in, it gets transported into the mitochondrial inner membrane. The phosphatidic acid reacts with cytidine triphosphate through a phosphatidate cytidyltransferase resulting in the release of a CDP-diacylglycerol (CDP-DG). The resulting compound reacts with a glycerol 3-phosphate through a CDP-diacylglycerol-glycerol-3-phosphate 3-phosphatidyltransferase resulting in the release of cytidine monophosphate and phosphatidylglycerophosphate (PGP). PGP reacts with phosphatidylglycerophosphatase GEP4 resulting in the release of phosphatidylglycerol (PG). PG reacts with a CDP-DG through a cardiolipin synthase resulting in the release of CL and cytidine monophosphate. Cardiolipin remodelling begins with the removal of an acyl chain to form 1-monolysocardiolipin (1-MLCL) via the lipase Cld1p. This is followed by the enzyme Taz1p transferring an acyl chain from a phospholipid (e.g. phosphatidylcholine) to reform cardiolipin.

## Proteins
Glycerol-3-phosphate O-acyltransferase 2 (GPT2, P36148); Glycerol-3-phosphate O-acyltransferase 1 (SCT1, P32784); acyl-CoA:lyso-phospholipid acyltransferase (ALE1, Q08548); Probable 1-acyl-sn-glycerol-3-phosphate acyltransferase (SLC1, P33333); Lipase 4 (TGL4, P36165); Lysophosphatidic acid:oleoyl-CoA acyltransferase 1 (LOA1, Q06508); Lipase 5 (TGL5, Q12043); CDP-diacylglycerol--glycerol-3-phosphate 3-phosphatidyltransferase (PGS1, P25578); Phosphatidate cytidylyltransferase, mitochondrial (TAM41, P53230); Phosphatidylglycerophosphatase GEP4, mitochondrial (GEP4, P38812); Protein UPS1, mitochondrial (UPS1, Q05776); Mitochondrial distribution and morphology protein 34 (MDM34, P53083); Phosphatidate cytidylyltransferase (CDS1, P38221); Mitochondrial distribution and morphology protein 35 (MDM35, O60200); Maintenance of mitochondrial morphology protein 1 (MMM1, P41800); Mitochondrial distribution and morphology protein 10 (MDM10, P18409); Mitochondrial distribution and morphology protein 12 (MDM12, Q92328); Cardiolipin synthase (CMP-forming) (CRD1, Q07560); lipase Cldp1 (CENPK1137D_3078, N1P9W4); transacylase Taz1p (CENPK1137D_1833, N1NWI7)

## Metabolites
(2E)-Hexadecenoyl-CoA; 1-MLCL(0:0/10:0/14:1(9Z)/16:0); 1-palmitoylglycerol 3-phosphate; 2-MLCL(10:0/14:1(9Z)/16:0/0:0); CDP-DG(10:0/14:1(9Z)); CDP-DG(16:0/28:0); CL(10:0/14:1(9Z)/16:0/28:0); Coenzyme A; Cytidine monophosphate; Cytidine triphosphate; Glycerol 3-phosphate; Glycerone phosphate; Hydrogen Ion; NADP; NADPH; PA(10:0/14:1(9Z)); PG(16:0/16:0); PGP(16:0/16:0); Palmityl-CoA; Phosphate; Pyrophosphate; Water

## Steps
1. Hydrogen Ion + Glycerone phosphate + NADPH => NADP + Glycerol 3-phosphate
2. (2E)-Hexadecenoyl-CoA + Glycerol 3-phosphate => Coenzyme A + 1-palmitoylglycerol 3-phosphate; enzyme: Glycerol-3-phosphate O-acyltransferase (GPT2, SCT1)
3. Palmityl-CoA + 1-palmitoylglycerol 3-phosphate => Coenzyme A + PA(10:0/14:1(9Z)); enzyme: oleoyl-CoA: lysophosphatidate acyltransferase (LOA1, ALE1, TGL4, SLC1, TGL5)
4. Transport: PA(10:0/14:1(9Z)) [Endoplasmic Reticulum] => PA(10:0/14:1(9Z)) [Mitochondrial Outer Membrane]; transporter: ERMES COMPLEX (MMM1, MDM12, MDM10, MDM34)
5. Transport: PA(10:0/14:1(9Z)) [Mitochondrial Outer Membrane] => PA(10:0/14:1(9Z)) [Inner Membrane]; transporter: Ups1/Mdm35p heterodimer (UPS1, MDM35)
6. Cytidine triphosphate + PA(10:0/14:1(9Z)) + Hydrogen Ion => CDP-DG(10:0/14:1(9Z)) + Pyrophosphate; enzyme: Phosphatidate cytidylyltransferase (CDS1, TAM41); EC 2.7.7.41
7. CDP-DG(10:0/14:1(9Z)) + Glycerol 3-phosphate => Cytidine monophosphate + PGP(16:0/16:0) + Hydrogen Ion; enzyme: CDP-diacylglycerol--glycerol-3-phosphate 3-phosphatidyltransferase (PGS1); EC 2.7.8.5
8. Water + PGP(16:0/16:0) => PG(16:0/16:0) + Phosphate; enzyme: Phosphatidylglycerophosphatase GEP4, mitochondrial (GEP4); EC 3.1.3.27
9. PG(16:0/16:0) + CDP-DG(16:0/28:0) => Cytidine monophosphate + CL(10:0/14:1(9Z)/16:0/28:0) + Hydrogen Ion; enzyme: Cardiolipin synthase (CMP-forming) (CRD1); EC 2.7.8.41
10. CL(10:0/14:1(9Z)/16:0/28:0) => CL(10:0/14:1(9Z)/16:0/28:0) (the change is not specified)
11. CL(10:0/14:1(9Z)/16:0/28:0) => 1-MLCL(0:0/10:0/14:1(9Z)/16:0); enzyme: lipase Cldp1 (CENPK1137D_3078)
12. 1-MLCL(0:0/10:0/14:1(9Z)/16:0) => 2-MLCL(10:0/14:1(9Z)/16:0/0:0)
13. 2-MLCL(10:0/14:1(9Z)/16:0/0:0) => 2-MLCL(10:0/14:1(9Z)/16:0/0:0) (the change is not specified)
14. 2-MLCL(10:0/14:1(9Z)/16:0/0:0) => CL(10:0/14:1(9Z)/16:0/28:0); enzyme: transacylase Taz1p (CENPK1137D_1833)

## References
PMID 8196651, PMID 7961476, PMID 15210723, PMID 7476212, PMID 8789261, PMID 9169874, PMID 11544256, PMID 8196765, PMID 24374639, PMID 7608137, PMID 1332308, PMID 8972579, PMID 8203164